Reactions with no subsystem in Cryptobacterium curtum DSM 15641 (part 1 of 2)
Subsystem of KBase model GCF_000023845.1, a genome-scale metabolic model of Cryptobacterium curtum DSM 15641. It holds 204 reactions and 133 genes.

1. FACOAL160(ISO) (rxn05250_c0), EC 6.2.1.3
   ATP + CoA + fa6 -> PPi + AMP + fa6coa  (cytosol)
   Genes: CCUR_RS04295 and CCUR_RS04480

2. isohexadecanoyl-1-acylglycerol-3-phosphate O-acyltransferase (rxn10219_c0), EC 2.3.1.51
   fa6coa + 1-isohexadecanoyl-sn-glycerol 3-phosphate -> CoA + H+ + 1,2-diisohexadecanoyl-sn-glycerol 3-phosphate  (cytosol)
   Genes: CCUR_RS03400

3. isohexadecanoyl-phosphatidate cytidylyltransferase (rxn10225_c0), EC 2.7.7.41
   CTP + 1,2-diisohexadecanoyl-sn-glycerol 3-phosphate <-> PPi + H+ + CDP-1,2-diisohexadecanoylglycerol  (cytosol)
   Genes: CCUR_RS05400

4. isohexadecanoyl-CDPdiacylglycerol:sn-glycerol-3-phosphate 3-phosphatidyltransferase (rxn10264_c0), EC 2.7.8.5
   Glycerol-3-phosphate + CDP-1,2-diisohexadecanoylglycerol <-> CMP + Diisohexadecanoylphosphatidylglycerophosphate  (cytosol)
   Genes: CCUR_RS03610

5. isohexadecanoyl-Phosphatidylglycerophosphate phosphohydrolase (rxn10270_c0), EC 3.1.3.27
   H2O + Diisohexadecanoylphosphatidylglycerophosphate -> Phosphate + H+ + Diisohexadecanoylphosphatidylglycerol  (cytosol)
   Genes: CCUR_RS00755

6. isohexadecanoyl-Diacylglycerol kinase (rxn10258_c0), EC 2.7.1.107
   ATP + 1,2-Diisohexadecanoyl-sn-glycerol <-> ADP + 1,2-diisohexadecanoyl-sn-glycerol 3-phosphate  (cytosol)
   Genes: CCUR_RS03785

7. isohexadecanoyl-glycerol-3-phosphate O-acyltransferase (rxn10210_c0), EC 2.3.1.15
   Glycerol-3-phosphate + fa6coa -> CoA + 1-isohexadecanoyl-sn-glycerol 3-phosphate  (cytosol)
   Genes: CCUR_RS02810 and CCUR_RS03420

8. 14-methyl-pentadecanoyl-ACP:[acyl-carrier-protein] transferase (rxn05456_c0), EC 2.3.1.0
   CoA + 2 H+ + 14-methyl-pentadecanoyl-ACP <-> fa6coa + ACP  (cytosol)
   Genes: CCUR_RS05525

9. [Acyl-carrier-protein] acetyltransferase (rxn05457_c0)
   CoA + Myristoyl-ACP <-> Myristoyl-CoA + ACP  (cytosol)
   Genes: CCUR_RS05525

10. myristoyl-glycerol-3-phosphate O-acyltransferase (rxn10203_c0), EC 2.3.1.15
   Glycerol-3-phosphate + Myristoyl-CoA -> CoA + 1-tetradecanoyl-sn-glycerol 3-phosphate  (cytosol)
   Genes: CCUR_RS02810 and CCUR_RS03420

11. myristoyl-1-acylglycerol-3-phosphate O-acyltransferase (rxn10212_c0), EC 2.3.1.51
   H+ + Myristoyl-CoA + 1-tetradecanoyl-sn-glycerol 3-phosphate -> CoA + 1,2-ditetradecanoyl-sn-glycerol 3-phosphate  (cytosol)
   Genes: CCUR_RS03400

12. stearyl-ACP:[acyl-carrier-protein] transferase (rxn05459_c0), EC 2.3.1.3
   CoA + H+ + Octodecanoyl-ACP <-> strcoa + ACP  (cytosol)
   Genes: CCUR_RS05525

13. stearoyl-1-acylglycerol-3-phosphate O-acyltransferase (rxn10213_c0), EC 2.3.1.51
   H+ + strcoa + 1-octadecanoyl-sn-glycerol 3-phosphate -> CoA + 1,2-dioctadecanoyl-sn-glycerol 3-phosphate  (cytosol)
   Genes: CCUR_RS03400

14. 13-methyl-tetra-decanoyl-ACP:[acyl-carrier-protein] transferase (rxn05453_c0), EC 2.3.1.0
   CoA + 2 H+ + 13-methyl-tetra-decanoyl-ACP <-> fa3coa + ACP  (cytosol)
   Genes: CCUR_RS05525

15. isopentadecanoyl-glycerol-3-phosphate O-acyltransferase (rxn10208_c0), EC 2.3.1.15
   Glycerol-3-phosphate + fa3coa -> CoA + 1-isopentadecanoyl-sn-glycerol 3-phosphate  (cytosol)
   Genes: CCUR_RS02810 and CCUR_RS03420

16. isopentadecanoyl-1-acylglycerol-3-phosphate O-acyltransferase (rxn10217_c0), EC 2.3.1.51
   fa3coa + 1-isopentadecanoyl-sn-glycerol 3-phosphate -> CoA + H+ + 1,2-diisopentadecanoyl-sn-glycerol 3-phosphate  (cytosol)
   Genes: CCUR_RS03400

17. isopentadecanoyl-Diacylglycerol kinase (rxn10256_c0), EC 2.7.1.107
   ATP + 1,2-Diisopentadecanoyl-sn-glycerol <-> ADP + 1,2-diisopentadecanoyl-sn-glycerol 3-phosphate  (cytosol)
   Genes: CCUR_RS03785

18. isopentadecanoyl-phosphatidate cytidylyltransferase (rxn10223_c0), EC 2.7.7.41
   CTP + 1,2-diisopentadecanoyl-sn-glycerol 3-phosphate <-> PPi + H+ + CDP-1,2-diisopentadecanoylglycerol  (cytosol)
   Genes: CCUR_RS05400

19. isopentadecanoyl-CDPdiacylglycerol:sn-glycerol-3-phosphate 3-phosphatidyltransferase (rxn10262_c0), EC 2.7.8.5
   Glycerol-3-phosphate + CDP-1,2-diisopentadecanoylglycerol <-> CMP + Diisopentadecanoylphosphatidylglycerophosphate  (cytosol)
   Genes: CCUR_RS03610

20. isopentadecanoyl-Phosphatidylglycerophosphate phosphohydrolase (rxn10268_c0), EC 3.1.3.27
   H2O + Diisopentadecanoylphosphatidylglycerophosphate -> Phosphate + H+ + Diisopentadecanoylphosphatidylglycerol  (cytosol)
   Genes: CCUR_RS00755

21. 2-methylbutanoyl-CoA:[acyl-carrier-protein] transferase (rxn05358_c0), EC 2.3.1.0
   2-Methylbutyryl-CoA + ACP <-> CoA + H+ + 2-methylbutyryl-ACP  (cytosol)
   Genes: CCUR_RS05525

22. 4-methyl-3-oxo-hexanoyl-ACP:malonyl-[acyl-carrier-protein] C-acyltransferase (decarboxylating) (rxn05359_c0), EC 2.3.1.0
   Malonyl-acyl-carrierprotein- + 2-methylbutyryl-ACP -> CO2 + ACP + 4-methyl-3-oxo-hexanoyl-ACP  (cytosol)
   Genes: CCUR_RS05515 and CCUR_RS05545

23. 2-methylpropionyl-CoA:[acyl-carrier-protein] transferase (rxn05408_c0), EC 2.3.1.0
   Isobutyryl-CoA + ACP <-> CoA + H+ + isobutyryl-ACP  (cytosol)
   Genes: CCUR_RS05525

24. 2-methylpropionyl-ACP:malonyl-[acyl-carrier-protein] C-acyltransferase (decarboxylating) (rxn05409_c0), EC 2.3.1.0
   Malonyl-acyl-carrierprotein- + isobutyryl-ACP -> CO2 + ACP + 4-methyl-3-oxo-pentanoyl-ACP  (cytosol)
   Genes: CCUR_RS05515 and CCUR_RS05545

25. 14-methyl-hexa-decanoyl-ACP:[acyl-carrier-protein] transferase (rxn05452_c0), EC 2.3.1.0
   CoA + 2 H+ + 14-methyl-hexa-decanoyl-ACP <-> fa12coa + ACP  (cytosol)
   Genes: CCUR_RS05525

26. anteisoheptadecanoyl-1-acylglycerol-3-phosphate O-acyltransferase (rxn10215_c0), EC 2.3.1.51
   fa12coa + 1-anteisoheptadecanoyl-sn-glycerol 3-phosphate -> CoA + H+ + 1,2-dianteisoheptadecanoyl-sn-glycerol 3-phosphate  (cytosol)
   Genes: CCUR_RS03400

27. anteisoheptadecanoyl-Diacylglycerol kinase (rxn10254_c0), EC 2.7.1.107
   ATP + 1,2-Dianteisoheptadecanoyl-sn-glycerol <-> ADP + 1,2-dianteisoheptadecanoyl-sn-glycerol 3-phosphate  (cytosol)
   Genes: CCUR_RS03785

28. anteisoheptadecanoyl-phosphatidate cytidylyltransferase (rxn10221_c0), EC 2.7.7.41
   CTP + 1,2-dianteisoheptadecanoyl-sn-glycerol 3-phosphate <-> PPi + H+ + CDP-1,2-dianteisoheptadecanoylglycerol  (cytosol)
   Genes: CCUR_RS05400

29. anteisoheptadecanoyl-CDPdiacylglycerol:sn-glycerol-3-phosphate 3-phosphatidyltransferase (rxn10260_c0), EC 2.7.8.5
   Glycerol-3-phosphate + CDP-1,2-dianteisoheptadecanoylglycerol <-> CMP + Dianteisoheptadecanoylphosphatidylglycerophosphate  (cytosol)
   Genes: CCUR_RS03610

30. anteisoheptadecanoyl-Phosphatidylglycerophosphate phosphohydrolase (rxn10266_c0), EC 3.1.3.27
   H2O + Dianteisoheptadecanoylphosphatidylglycerophosphate -> Phosphate + H+ + Dianteisoheptadecanoylphosphatidylglycerol  (cytosol)
   Genes: CCUR_RS00755

31. anteisoheptadecanoyl-cardiolipin synthase (rxn10338_c0)
   2 Dianteisoheptadecanoylphosphatidylglycerol -> Glycerol + Anteisoheptadecanoylcardiolipin (B. subtilis)  (cytosol)

32. GramPositiveBiomass auto biomass (bio1_biomass)
   41.2914 ATP + 0.00793966 NAD + 0.00793966 NADP + 0.00793966 CoA + 0.00793966 FAD + 0.00793966 Pyridoxal phosphate + 0.00793966 S-Adenosyl-L-methionine + 0.261005 L-Glutamate + 0.00793966 Heme + 0.00793966 Mn2+ + 0.409331 Glycine + 0.00793966 Zn2+ + 0.267561 L-Alanine + 0.0424026 GTP + 0.323695 L-Lysine + 0.148326 L-Aspartate + 0.00793966 GSH + 0.00793966 Sulfate + 0.193398 L-Arginine + 0.0261242 CTP + 0.261005 L-Glutamine + 0.216753 L-Serine + 0.00793966 TPP + 0.00793966 Cu2+ + 0.113498 L-Methionine + 0.0282247 UTP + 0.00793966 Ca2+ + 0.0544956 L-Tryptophan + 0.176189 L-Phenylalanine + 41.257 H+ + 0.11104 L-Tyrosine + 0.056954 L-Cysteine + 0.00793966 Tetrahydrofolate + 0.00793966 Cl- + 0.34746 L-Leucine + 0.0131947 dATP + 0.00793966 Putrescine + 0.0819482 L-Histidine + 0.161028 L-Proline + 0.148326 L-Asparagine + 0.00793966 Co2+ + 0.307716 L-Valine + 0.186842 L-Threonine + 0.00793966 Calomide + 0.00793966 10-Formyltetrahydrofolate + 0.00793966 K+ + 0.00793966 Riboflavin + 0.0136784 dGTP + 0.00793966 Mg + 0.00793966 Spermidine + 0.270429 L-Isoleucine + 0.00793966 5-Methyltetrahydrofolate + 0.0136784 dCTP + 0.0131947 TTP + 0.00793966 Siroheme + 0.00180606 Bactoprenyl diphosphate + 0.00793966 Fe2+ + 0.00793966 fe3 + 0.00180606 tcam + 0.00793966 ACP + 0.00793966 2-Demethylmenaquinone 8 + 0.00793966 Menaquinone 8 + 0.00858713 phosphatidylethanolamine dioctadecanoyl + 0.00858713 Phosphatidylglycerol dioctadecanoyl + 0.00793966 Ubiquinone-8 + 0.00180606 Peptidoglycan polymer (n subunits) + 0.00180606 glycerol teichoic acid (n=45), linked, unsubstituted + 0.00180606 glycerol teichoic acid (n=45), linked, D-ala substituted + 0.00180606 glycerol teichoic acid (n=45), linked, glucose substituted + 0.00858713 Diisoheptadecanoylphosphatidylethanolamine + 0.00858713 Dianteisoheptadecanoylphosphatidylethanolamine + 0.00858713 Diisoheptadecanoylphosphatidylglycerol + 0.00858713 Dianteisoheptadecanoylphosphatidylglycerol + 0.00180606 Stearoyllipoteichoic acid (n=24), linked, unsubstituted + 0.00180606 Isoheptadecanoyllipoteichoic acid (n=24), linked, unsubstituted + 0.00180606 Anteisoheptadecanoyllipoteichoic acid (n=24), linked, unsubstituted + 0.00180606 Stearoyllipoteichoic acid (n=24), linked, glucose substituted + 0.00180606 Isoheptadecanoyllipoteichoic acid (n=24), linked, glucose substituted + 0.00180606 Anteisoheptadecanoyllipoteichoic acid (n=24), linked, glucose substituted + 0.00180606 Stearoyllipoteichoic acid (n=24), linked, N-acetyl-D-glucosamine + 0.00180606 Isoheptadecanoyllipoteichoic acid (n=24), linked, N-acetyl-D-glucosamine + 0.00180606 Anteisoheptadecanoyllipoteichoic acid (n=24), linked, N-acetyl-D-glucosamine + 0.00180606 Stearoyllipoteichoic acid (n=24), linked, D-alanine substituted + 0.00180606 Isoheptadecanoyllipoteichoic acid (n=24), linked, D-alanine substituted + 0.00180606 Anteisoheptadecanoyllipoteichoic acid (n=24), linked, D-alanine substituted + 0.00858713 Stearoylcardiolipin (B. subtilis) + 0.00858713 Isoheptadecanoylcardiolipin (B. subtilis) + 0.00858713 Anteisoheptadecanoylcardiolipin (B. subtilis) + Protein biosynthesis + DNA replication + RNA transcription -> 45.354 H2O + 41.257 ADP + 41.2491 Phosphate + 0.184893 PPi + 0.00793966 Dimethylbenzimidazole + 0.00793966 Cobinamide + Biomass + 0.00793966 apo-ACP + 0.00722423 Peptidoglycan polymer (n-1 subunits)  (cytosol)

33. Teichoic acid (glucose substituted) export (rxn10195_c0), EC 3.6.3.40
   Prenol-45n teichoic acid-glucose substituted + Peptidoglycan polymer (n-1 subunits) <-> H+ + Undecaprenylphosphate + glycerol teichoic acid (n=45), linked, glucose substituted  (cytosol)
   Genes: CCUR_RS05300

34. Teichoic acid (unsubstituted) export (rxn10194_c0), EC 3.6.3.40
   Prenol-45n teichoic acid + Peptidoglycan polymer (n-1 subunits) <-> H+ + Undecaprenylphosphate + glycerol teichoic acid (n=45), linked, unsubstituted  (cytosol)
   Genes: CCUR_RS05300

35. Teichoic acid (D-alanine substituted) export (rxn10196_c0), EC 3.6.3.40
   Prenol-45n teichoic acid-alanine substituted + Peptidoglycan polymer (n-1 subunits) <-> H+ + Undecaprenylphosphate + glycerol teichoic acid (n=45), linked, D-ala substituted  (cytosol)
   Genes: CCUR_RS05300

36. Peptidoglycan subunit synthesis (rxn10199_c0)
   Undecaprenyl-diphospho-N-acetylmuramoyl--N-acetylglucosamine-L-ala-D-glu-meso-2-6-diaminopimeloyl-D-ala-D-ala + Peptidoglycan polymer (n-1 subunits) <-> Bactoprenyl diphosphate + Peptidoglycan polymer (n subunits)  (cytosol)
   Genes: CCUR_RS01125

37. anteisoheptadecanoyl-CDPdiacylglycerol-serine O-phosphatidyltransferase (rxn10227_c0), EC 2.7.8.8
   L-Serine + CDP-1,2-dianteisoheptadecanoylglycerol -> CMP + 2 H+ + Dianteisoheptadecanoylphosphatidylserine  (cytosol)

38. anteisoheptadecanoyl-phosphatidylserine decarboxylase (rxn10233_c0), EC 4.1.1.65
   2 H+ + Dianteisoheptadecanoylphosphatidylserine -> CO2 + Dianteisoheptadecanoylphosphatidylethanolamine  (cytosol)

39. anteisoheptadecanoyl-glycerol-3-phosphate O-acyltransferase (rxn10206_c0), EC 2.3.1.15
   Glycerol-3-phosphate + fa12coa -> CoA + 1-anteisoheptadecanoyl-sn-glycerol 3-phosphate  (cytosol)
   Genes: CCUR_RS02810 and CCUR_RS03420

40. 12-methyl-tetra-decanoyl-ACP:[acyl-carrier-protein] transferase (rxn05451_c0), EC 2.3.1.0
   CoA + 2 H+ + 12-methyl-tetra-decanoyl-ACP <-> fa4coa + ACP  (cytosol)
   Genes: CCUR_RS05525

41. anteisopentadecanoyl-glycerol-3-phosphate O-acyltransferase (rxn10209_c0), EC 2.3.1.15
   Glycerol-3-phosphate + fa4coa -> CoA + 1-anteisopentadecanoyl-sn-glycerol 3-phosphate  (cytosol)
   Genes: CCUR_RS02810 and CCUR_RS03420

42. anteisopentadecanoyl-1-acylglycerol-3-phosphate O-acyltransferase (rxn10218_c0), EC 2.3.1.51
   fa4coa + 1-anteisopentadecanoyl-sn-glycerol 3-phosphate -> CoA + H+ + 1,2-dianteisopentadecanoyl-sn-glycerol 3-phosphate  (cytosol)
   Genes: CCUR_RS03400

43. anteisopentadecanoyl-phosphatidate cytidylyltransferase (rxn10224_c0), EC 2.7.7.41
   CTP + 1,2-dianteisopentadecanoyl-sn-glycerol 3-phosphate <-> PPi + H+ + CDP-1,2-dianteisopentadecanoylglycerol  (cytosol)
   Genes: CCUR_RS05400

44. anteisopentadecanoyl-CDPdiacylglycerol:sn-glycerol-3-phosphate 3-phosphatidyltransferase (rxn10263_c0), EC 2.7.8.5
   Glycerol-3-phosphate + CDP-1,2-dianteisopentadecanoylglycerol <-> CMP + Dianteisopentadecanoylphosphatidylglycerophosphate  (cytosol)
   Genes: CCUR_RS03610

45. anteisopentadecanoyl-Phosphatidylglycerophosphate phosphohydrolase (rxn10269_c0), EC 3.1.3.27
   H2O + Dianteisopentadecanoylphosphatidylglycerophosphate -> Phosphate + H+ + Dianteisopentadecanoylphosphatidylglycerol  (cytosol)
   Genes: CCUR_RS00755

46. anteisopentadecanoyl-Diacylglycerol kinase (rxn10257_c0), EC 2.7.1.107
   ATP + 1,2-Dianteisopentadecanoyl-sn-glycerol <-> ADP + 1,2-dianteisopentadecanoyl-sn-glycerol 3-phosphate  (cytosol)
   Genes: CCUR_RS03785

47. 12-methyl-tridecanoyl-ACP:[acyl-carrier-protein] transferase (rxn05455_c0), EC 2.3.1.0
   CoA + 2 H+ + 12-methyl-tridecanoyl-ACP <-> fa1coa + ACP  (cytosol)
   Genes: CCUR_RS05525

48. isotetradecanoyl-1-acylglycerol-3-phosphate O-acyltransferase (rxn10216_c0), EC 2.3.1.51
   fa1coa + 1-isotetradecanoyl-sn-glycerol 3-phosphate -> CoA + H+ + 1,2-diisotetradecanoyl-sn-glycerol 3-phosphate  (cytosol)
   Genes: CCUR_RS03400

49. isotetradecanoyl-phosphatidate cytidylyltransferase (rxn10222_c0), EC 2.7.7.41
   CTP + 1,2-diisotetradecanoyl-sn-glycerol 3-phosphate <-> PPi + H+ + CDP-1,2-diisotetradecanoylglycerol  (cytosol)
   Genes: CCUR_RS05400

50. isotetradecanoyl-CDPdiacylglycerol:sn-glycerol-3-phosphate 3-phosphatidyltransferase (rxn10261_c0), EC 2.7.8.5
   Glycerol-3-phosphate + CDP-1,2-diisotetradecanoylglycerol <-> CMP + Diisotetradecanoylphosphatidylglycerophosphate  (cytosol)
   Genes: CCUR_RS03610

51. isotetradecanoyl-Phosphatidylglycerophosphate phosphohydrolase (rxn10267_c0), EC 3.1.3.27
   H2O + Diisotetradecanoylphosphatidylglycerophosphate -> Phosphate + H+ + Diisotetradecanoylphosphatidylglycerol  (cytosol)
   Genes: CCUR_RS00755

52. isotetradecanoyl-Diacylglycerol kinase (rxn10255_c0), EC 2.7.1.107
   ATP + 1,2-Diisotetradecanoyl-sn-glycerol <-> ADP + 1,2-diisotetradecanoyl-sn-glycerol 3-phosphate  (cytosol)
   Genes: CCUR_RS03785

53. isotetradecanoyl-glycerol-3-phosphate O-acyltransferase (rxn10207_c0), EC 2.3.1.15
   Glycerol-3-phosphate + fa1coa -> CoA + 1-isotetradecanoyl-sn-glycerol 3-phosphate  (cytosol)
   Genes: CCUR_RS02810 and CCUR_RS03420

54. 15-methyl-hexa-decanoyl-ACP:[acyl-carrier-protein] transferase (rxn05454_c0), EC 2.3.1.0
   CoA + 2 H+ + 15-methyl-hexa-decanoyl-ACP <-> fa11coa + ACP  (cytosol)
   Genes: CCUR_RS05525

55. isoheptadecanoyl-glycerol-3-phosphate O-acyltransferase (rxn10205_c0), EC 2.3.1.15
   Glycerol-3-phosphate + fa11coa -> CoA + 1-isoheptadecanoyl-sn-glycerol 3-phosphate  (cytosol)
   Genes: CCUR_RS02810 and CCUR_RS03420

56. isoheptadecanoyl-1-acylglycerol-3-phosphate O-acyltransferase (rxn10214_c0), EC 2.3.1.51
   fa11coa + 1-isoheptadecanoyl-sn-glycerol 3-phosphate -> CoA + H+ + 1,2-diisoheptadecanoyl-sn-glycerol 3-phosphate  (cytosol)
   Genes: CCUR_RS03400

57. isoheptadecanoyl-Diacylglycerol kinase (rxn10253_c0), EC 2.7.1.107
   ATP + 1,2-Diisoheptadecanoyl-sn-glycerol <-> ADP + 1,2-diisoheptadecanoyl-sn-glycerol 3-phosphate  (cytosol)
   Genes: CCUR_RS03785

58. isoheptadecanoyl-phosphatidate cytidylyltransferase (rxn10220_c0), EC 2.7.7.41
   CTP + 1,2-diisoheptadecanoyl-sn-glycerol 3-phosphate <-> PPi + H+ + CDP-1,2-diisoheptadecanoylglycerol  (cytosol)
   Genes: CCUR_RS05400

59. isoheptadecanoyl-CDPdiacylglycerol:sn-glycerol-3-phosphate 3-phosphatidyltransferase (rxn10259_c0), EC 2.7.8.5
   Glycerol-3-phosphate + CDP-1,2-diisoheptadecanoylglycerol <-> CMP + Diisoheptadecanoylphosphatidylglycerophosphate  (cytosol)
   Genes: CCUR_RS03610

60. isoheptadecanoyl-Phosphatidylglycerophosphate phosphohydrolase (rxn10265_c0), EC 3.1.3.27
   H2O + Diisoheptadecanoylphosphatidylglycerophosphate -> Phosphate + H+ + Diisoheptadecanoylphosphatidylglycerol  (cytosol)
   Genes: CCUR_RS00755

61. isoheptadecanoyl-cardiolipin synthase (rxn10337_c0)
   2 Diisoheptadecanoylphosphatidylglycerol -> Glycerol + Isoheptadecanoylcardiolipin (B. subtilis)  (cytosol)

62. isoheptadecanoyl-CDPdiacylglycerol-serine O-phosphatidyltransferase (rxn10226_c0), EC 2.7.8.8
   L-Serine + CDP-1,2-diisoheptadecanoylglycerol -> CMP + 2 H+ + Diisoheptadecanoylphosphatidylserine  (cytosol)

63. isoheptadecanoyl-phosphatidylserine decarboxylase (rxn10232_c0), EC 4.1.1.65
   2 H+ + Diisoheptadecanoylphosphatidylserine -> CO2 + Diisoheptadecanoylphosphatidylethanolamine  (cytosol)

64. 3-methylbutanoyl-CoA:[acyl-carrier-protein] transferase (rxn05383_c0), EC 2.3.1.0
   Isovaleryl-CoA + ACP <-> CoA + H+ + isovaleryl-ACP  (cytosol)
   Genes: CCUR_RS05525

65. 3-methylbutanoyl-ACP:malonyl-[acyl-carrier-protein] C-acyltransferase (decarboxylating) (rxn05384_c0), EC 2.3.1.0
   Malonyl-acyl-carrierprotein- + isovaleryl-ACP -> CO2 + ACP + 5-methyl-3-oxo-hexanoyl-ACP  (cytosol)
   Genes: CCUR_RS05515 and CCUR_RS05545

66. 5-methyl-3-oxo-hexanoyl-ACP:NADP+ oxidoreductase (rxn05385_c0), EC 1.1.1.0
   NADPH + H+ + 5-methyl-3-oxo-hexanoyl-ACP <-> NADP + 5-methyl-3-hydroxy-hexanoyl-ACP  (cytosol)
   Genes: CCUR_RS05520

67. 5-methyl-3-hydroxy-hexanoyl-ACP hydro-lyase (rxn05386_c0), EC 4.2.1.0
   5-methyl-3-hydroxy-hexanoyl-ACP -> H2O + 5-methyl-trans-hex-2-enoyl-ACP  (cytosol)

68. 5-methyl-trans-hex-2-enoyl-ACP:NADP+ oxidoreductase (A-specific) (rxn05387_c0), EC 1.3.1.0
   NADPH + H+ + 5-methyl-trans-hex-2-enoyl-ACP -> NADP + 5-methyl-hexanoyl-ACP  (cytosol)

69. 5-methyl-hexanoyl-ACP:malonyl-[acyl-carrier-protein] C-acyltransferase (decarboxylating) (rxn05388_c0), EC 2.3.1.0
   Malonyl-acyl-carrierprotein- + 5-methyl-hexanoyl-ACP -> CO2 + ACP + 7-methyl-3-oxo-octanoyl-ACP  (cytosol)
   Genes: CCUR_RS05515 and CCUR_RS05545

70. 7-methyl-3-oxo-octanoyl-ACP:NADP+ oxidoreductase (rxn05389_c0), EC 1.1.1.0
   NADPH + H+ + 7-methyl-3-oxo-octanoyl-ACP <-> NADP + 7-methyl-3-hydroxy-octanoyl-ACP  (cytosol)
   Genes: CCUR_RS05520

71. 7-methyl-3-hydroxy-octanoyl-ACP hydro-lyase (rxn05390_c0), EC 4.2.1.0
   7-methyl-3-hydroxy-octanoyl-ACP -> H2O + 7-methyl-trans-oct-2-enoyl-ACP  (cytosol)

72. 7-methyl-trans-oct-2-enoyl-ACP:NADP+ oxidoreductase (A-specific) (rxn05391_c0), EC 1.3.1.0
   NADPH + H+ + 7-methyl-trans-oct-2-enoyl-ACP -> NADP + 7-methyl-octanoyl-ACP  (cytosol)

73. 7-methyl-octanoyl-ACP:malonyl-[acyl-carrier-protein] C-acyltransferase (decarboxylating) (rxn05392_c0), EC 2.3.1.0
   Malonyl-acyl-carrierprotein- + 7-methyl-octanoyl-ACP -> CO2 + ACP + 9-methyl-3-oxo-decanoyl-ACP  (cytosol)
   Genes: CCUR_RS05515 and CCUR_RS05545

74. 9-methyl-3-oxo-decanoyl-ACP:NADP+ oxidoreductase (rxn05393_c0), EC 1.1.1.0
   NADPH + H+ + 9-methyl-3-oxo-decanoyl-ACP <-> NADP + 9-methyl-3-hydroxy-decanoyl-ACP  (cytosol)
   Genes: CCUR_RS05520

75. 9-methyl-3-hydroxy-decanoyl-ACP hydro-lyase (rxn05394_c0), EC 4.2.1.0
   9-methyl-3-hydroxy-decanoyl-ACP -> H2O + 9-methyl-trans-dec-2-enoyl-ACP  (cytosol)

76. 9-methyl-trans-dec-2-enoyl-ACP:NAD+ oxidoreductase (A-specific) (rxn05441_c0), EC 1.3.1.0
   NADH + H+ + 9-methyl-trans-dec-2-enoyl-ACP -> NAD + 9-methyl-decanoyl-ACP  (cytosol)

77. 9-methyl-decanoyl-ACP:malonyl-[acyl-carrier-protein] C-acyltransferase (decarboxylating) (rxn05396_c0), EC 2.3.1.0
   Malonyl-acyl-carrierprotein- + 9-methyl-decanoyl-ACP -> CO2 + ACP + 11-methyl-3-oxo-dodecanoyl-ACP  (cytosol)
   Genes: CCUR_RS05515 and CCUR_RS05545

78. 11-methyl-3-oxo-dodecanoyl-ACP:NADP+ oxidoreductase (rxn05397_c0), EC 1.1.1.0
   NADPH + H+ + 11-methyl-3-oxo-dodecanoyl-ACP <-> NADP + 11-methyl-3-hydroxy-dodecanoyl-ACP  (cytosol)
   Genes: CCUR_RS05520

79. 11-methyl-3-hydroxy-dodecanoyl-ACP hydro-lyase (rxn05398_c0), EC 4.2.1.0
   11-methyl-3-hydroxy-dodecanoyl-ACP -> H2O + 11-methyl-trans-dodec-2-enoyl-ACP  (cytosol)

80. 11-methyl-trans-dodec-2-enoyl-ACP:NAD+ oxidoreductase (A-specific) (rxn05442_c0), EC 1.3.1.0
   NADH + H+ + 11-methyl-trans-dodec-2-enoyl-ACP -> NAD + 11-methyl-dodecanoyl-ACP  (cytosol)

81. 11-methyl-dodecanoyl-ACP:malonyl-[acyl-carrier-protein] C-acyltransferase (decarboxylating) (rxn05400_c0), EC 2.3.1.0
   Malonyl-acyl-carrierprotein- + 11-methyl-dodecanoyl-ACP -> CO2 + ACP + 13-methyl-3-oxo-tetra-decanoyl-ACP  (cytosol)
   Genes: CCUR_RS05515 and CCUR_RS05545

82. 13-methyl-3-oxo-tetra-decanoyl-ACP:NADP+ oxidoreductase (rxn05401_c0), EC 1.1.1.0
   NADPH + H+ + 13-methyl-3-oxo-tetra-decanoyl-ACP <-> NADP + 13-methyl-3-hydroxy-tetra-decanoyl-ACP  (cytosol)
   Genes: CCUR_RS05520

83. 13-methyl-3-hydroxy-tetra-decanoyl-ACP hydro-lyase (rxn05402_c0), EC 4.2.1.0
   13-methyl-3-hydroxy-tetra-decanoyl-ACP -> H2O + 13-methyl-trans-tetra-dec-2-enoyl-ACP  (cytosol)

84. 13-methyl-trans-tetra-dec-2-enoyl-ACP:NAD+ oxidoreductase (A-specific) (rxn05443_c0), EC 1.3.1.0
   NADH + H+ + 13-methyl-trans-tetra-dec-2-enoyl-ACP -> NAD + 13-methyl-tetra-decanoyl-ACP  (cytosol)

85. 13-methyl-tetra-decanoyl-ACP:malonyl-[acyl-carrier-protein] C-acyltransferase (decarboxylating) (rxn05404_c0), EC 2.3.1.0
   Malonyl-acyl-carrierprotein- + 13-methyl-tetra-decanoyl-ACP -> CO2 + ACP + 15-methyl-3-oxo-hexa-decanoyl-ACP  (cytosol)
   Genes: CCUR_RS05515 and CCUR_RS05545

86. 15-methyl-3-oxo-hexa-decanoyl-ACP:NADP+ oxidoreductase (rxn05405_c0), EC 1.1.1.0
   NADPH + H+ + 15-methyl-3-oxo-hexa-decanoyl-ACP <-> NADP + 15-methyl-3-hydroxy-hexa-decanoyl-ACP  (cytosol)
   Genes: CCUR_RS05520

87. 15-methyl-3-hydroxy-hexa-decanoyl-ACP hydro-lyase (rxn05406_c0), EC 4.2.1.0
   15-methyl-3-hydroxy-hexa-decanoyl-ACP -> H2O + 15-methyl-trans-hexa-dec-2-enoyl-ACP  (cytosol)

88. 15-methyl-trans-hexa-dec-2-enoyl-ACP:NADP+ oxidoreductase (A-specific) (rxn05407_c0), EC 1.3.1.0
   NADPH + H+ + 15-methyl-trans-hexa-dec-2-enoyl-ACP -> NADP + 15-methyl-hexa-decanoyl-ACP  (cytosol)

89. 4-methyl-3-oxo-pentanoyl-ACP:NADP+ oxidoreductase (rxn05410_c0), EC 1.1.1.0
   NADPH + H+ + 4-methyl-3-oxo-pentanoyl-ACP <-> NADP + 4-methyl-3-hydroxy-pentanoyl-ACP  (cytosol)
   Genes: CCUR_RS05520

90. 4-methyl-3-oxo-hexanoyl-ACP:NADP+ oxidoreductase (rxn05360_c0), EC 1.1.1.0
   NADPH + H+ + 4-methyl-3-oxo-hexanoyl-ACP <-> NADP + 4-methyl-3-hydroxy-hexanoyl-ACP  (cytosol)
   Genes: CCUR_RS05520

91. 4-methyl-3-hydroxy-hexanoyl-ACP hydro-lyase (rxn05361_c0), EC 4.2.1.0
   4-methyl-3-hydroxy-hexanoyl-ACP -> H2O + 4-methyl-trans-hex-2-enoyl-ACP  (cytosol)

92. 4-methyl-trans-hex-2-enoyl-ACP:NADP+ oxidoreductase (A-specific) (rxn05362_c0), EC 1.3.1.0
   NADPH + H+ + 4-methyl-trans-hex-2-enoyl-ACP -> NADP + 4-methyl-hexanoyl-ACP  (cytosol)